One subsystem of Path2Models BMID000000140453, a genome-scale metabolic model of Methanosarcina mazei (strain ATCC BAA-159 / DSM 3647 / Goe1 / Go1 / JCM 11833 / OCM 88): 7 reactions and 12 genes.
The model assigns no subsystems; reactions are grouped by the KEGG pathway of their KEGG reaction, so a group may be only a fragment of its pathway. Arrows are two-way because the pipeline did not curate directions.

- alpha-D-glucose 6-phosphate(2-) <=> alpha-D-glucose 1-phosphate(2-) in the intracellular. alpha-D-Glucose 1-phosphate 1,6-phosphomutase (EC 5.4.2.10, 5.4.2.2, 5.4.2.5, 5.4.2.6, 5.4.2.8), encoded by glmM [MM_1521] or MetaCyc_GCK2_315_MONOMER or MetaCyc_GCK2_1561_MONOMER.
- H(+) + diphosphate(3-) + UDP-D-glucose(2-) <=> H(+) + UTP (3-) + alpha-D-glucose 1-phosphate(2-) in the intracellular. UTP:alpha-D-glucose-1-phosphate uridylyltransferase (EC 2.7.7.9), encoded by galU [MM_1133] or MetaCyc_GCK2_1163_MONOMER.
- alpha-D-galactose 1-phosphate(2-) + UDP-D-glucose(2-) <=> alpha-D-glucose 1-phosphate(2-) + UDP-alpha-D-galactose in the intracellular. UDP-glucose:alpha-D-galactose-1-phosphate uridylyltransferase (EC 2.7.7.12), encoded by MM_RS03070 [MM_0586] or MetaCyc_GCK2_602_MONOMER.
- UDP-D-glucose(2-) <=> UDP-alpha-D-galactose in the intracellular. UDP-glucose 4-epimerase (EC 5.1.3.2), encoded by MM_RS05900 [MM_1134] or MM_RS06035 [MM_1162] or MetaCyc_GCK2_1164_MONOMER.
- H(+) + diphosphate(3-) + UDP-alpha-D-galactose <=> H(+) + UTP (3-) + alpha-D-galactose 1-phosphate(2-) in the intracellular. UTP:alpha-D-galactose-1-phosphate uridylyltransferase (EC 2.7.7.10), encoded by MM_RS03070 [MM_0586].
- H(+) + alpha-D-glucose 6-phosphate(2-) + ADP <=> ATP + alpha-D-glucose in the intracellular. ATP:alpha-D-glucose 6-phosphotransferase (EC 2.7.1.1, 2.7.1.2), encoded by MM_RS02530 [MM_0472] or pfkC [MM_0473].
- H2O + alpha-D-glucose 6-phosphate(2-) <=> phosphate + alpha-D-glucose in the intracellular. alpha-D-Glucose 6-phosphate phosphohydrolase (EC 3.1.3.9), encoded by MM_RS02530 [MM_0472] or pfkC [MM_0473].

Genes: glmM, MetaCyc_GCK2_315_MONOMER, MetaCyc_GCK2_1561_MONOMER, galU, MetaCyc_GCK2_1163_MONOMER, MM_RS05900, MM_RS06035, MetaCyc_GCK2_1164_MONOMER, MM_RS03070, MetaCyc_GCK2_602_MONOMER, MM_RS02530, pfkC

Subsystem: Galactose metabolism